Cardiolipin Biosynthesis CL(12:0/i-16:0/i-16:0/i-18:0) (SMP0194306)

Organism: Homo sapiens
Category: Metabolite Pathway / Metabolic

Summary
Cardiolipin (CL) is an important component of the inner mitochondrial membrane where it constitutes about 20% of the total lipid composition. It is essential for the optimal function of numerous enzymes that are involved in mitochondrial energy metabolism (Wikipedia). Cardiolipin biosynthesis occurs mainly in the mitochondria, but there also exists an alternative synthesis route for CDP-diacylglycerol that takes place in the endoplasmic reticulum. This second route may supplement this pathway. All membrane-localized enzymes are coloured dark green in the image. First, dihydroxyacetone phosphate (or glycerone phosphate) from glycolysis is used by the cytosolic enzyme glycerol-3-phosphate dehydrogenase [NAD(+)] to synthesize sn-glycerol 3-phosphate. Second, the mitochondrial outer membrane enzyme glycerol-3-phosphate acyltransferase esterifies an acyl-group to the sn-1 position of sn-glycerol 3-phosphate to form 1-acyl-sn-glycerol 3-phosphate (lysophosphatidic acid or LPA). Third, the enzyme 1-acyl-sn-glycerol-3-phosphate acyltransferase converts LPA into phosphatidic acid (PA or 1,2-diacyl-sn-glycerol 3-phosphate) by esterifying an acyl-group to the sn-2 position of the glycerol backbone. PA is then transferred to the inner mitochondrial membrane to continue cardiolipin synthesis. Fourth, magnesium-dependent phosphatidate cytidylyltransferase catalyzes the conversion of PA into CDP-diacylglycerol. Fifth, CDP-diacylglycerol--glycerol-3-phosphate 3-phosphatidyltransferase synthesizes phosphatidylglycerophosphate (PGP). Sixth, phosphatidylglycerophosphatase and protein-tyrosine phosphatase dephosphorylates PGP to form phosphatidylglycerol (PG). Last, cardiolipin synthase catalyzes the synthesis of cardiolipin by transferring a phosphatidyl group from a second CDP-diacylglycerol to PG. It requires a divalent metal cation cofactor.

Proteins
Glycerol-3-phosphate dehydrogenase [NAD(+)], cytoplasmic (GPD1, P21695); 1-Acyl-sn-glycerol-3-phosphate acyltransferase epsilon (AGPAT5, Q9NUQ2); Phosphatidate cytidylyltransferase 2 (CDS2, O95674); CDP-diacylglycerol--glycerol-3-phosphate 3-phosphatidyltransferase, mitochondrial (PGS1, Q32NB8); Phosphatidylglycerophosphatase and protein-tyrosine phosphatase 1 (PTPMT1, Q8WUK0); Cardiolipin synthase (CRLS1, Q9UJA2); Glycerol-3-phosphate acyltransferase

Genes in the diagram
GPAM

Metabolites
CDP-DG(i-16:0/i-18:0); Coenzyme A; Cytidine monophosphate; Cytidine triphosphate; Dihydroxyacetone phosphate; Glycerol 3-phosphate; Hydrogen Ion; Isohexadecanoyl-CoA; Lauroyl-CoA; LysoPA(12:0/0:0); NAD; NADH; PG(16:0/16:0); Phosphate; Pyrophosphate; Water

Reactions among these elements
1. Dihydroxyacetone phosphate + NADH => Glycerol 3-phosphate + NAD; catalysed by Glycerol-3-phosphate dehydrogenase [NAD(+)], cytoplasmic (GPD1)
2. Lauroyl-CoA + Glycerol 3-phosphate => Coenzyme A + LysoPA(12:0/0:0); catalysed by Glycerol-3-phosphate acyltransferase (GPAM), glycerol-3-phosphate acyltransferase

References
PMID 16678169, PMID 21173190, PMID 22409430, PMID 18238778, PMID 24549054, PMID 7772607, PMID 14702039, PMID 17974005